Model Exported from COBRA Toolbox (emilpaulitz/PCM): Purine metabolism
Organism: Arabidopsis thaliana
32 reactions and 51 genes.

1. 1-(5'-phosphoribosyl)-5-amino-4-(N-succinocarboxamide)-imidazole AMP-lyase (R04559), EC 4.3.2.2
   (2S)-2-[5-amino-1-(5-O-phosphonato-beta-D-ribosyl)imidazole-4-carboxamido]succinate -> Fumarate + 5-amino-1-(5-phospho-D-ribosyl)imidazole-4-carboxamide  (chloroplast)
   Genes: LOC109826187

2. formate:N1-(5-phospho-beta-D-ribosyl)glycinamide ligase (ADP-forming) (R06974), EC 6.3.1.21
   Adenosine 5-triphosphate + Formate + 5-phosphoribosylglycineamide -> Adenosine 5-diphosphate + Orthophosphate + H+, proton + 5-phosphoribosyl-formylglycinamide  (chloroplast)
   Genes: GRMZM2G155626_T01.CDS
   Note: Evidence and GPR from Uniprot or BRENDA

3. ATP:AMP phosphotransferase (R00127), EC 2.7.4.3
   Adenosine 5-triphosphate + Adenosine 5-monophosphate <-> 2 Adenosine 5-diphosphate  (chloroplast)
   Genes: LOC109825736 or LOC109836682

4. ATP:IDP phosphotransferase (R00722), EC 2.7.4.6
   Adenosine 5-triphosphate + H+, proton + IDP <-> Adenosine 5-diphosphate + ITP  (chloroplast)
   Genes: LOC109836689

5. ATP:GMP phosphotransferase (R00332), EC 2.7.4.8
   Adenosine 5-triphosphate + GMP <-> Adenosine 5-diphosphate + Guanosine diphosphate + 2 H+, proton  (chloroplast)
   Genes: AT3G06200
   Note: Imported from aragem model, gpr from Uniprot

6. 2'-deoxyadenosine 5'-diphosphate:oxidized-thioredoxin 2'-oxidoreductase (R02017), EC 1.17.4.1
   Adenosine 5-diphosphate + Thioredoxin -> H2O, water + dADP + Thioredoxin disulfide  (chloroplast)
   Note: Evidence and GPR from Uniprot or BRENDA

7. 5-phosphoribosylamine:diphosphate phospho-alpha-D-ribosyltransferase (glutamate-amidating) (R01072), EC 2.4.2.14
   Diphosphate, Pyrophosphate + Glutamate + 5-phospho-beta-D-ribosylaminium <-> H2O, water + Glutamine + 5-Phosphoribosyl 1-pyrophosphate  (chloroplast)

8. IMP 1,2-hydrolase (decyclizing) (R01127), EC 3.5.4.10
   H2O, water + Inosine 5-Monophosphate <-> 5-Formamidoimidazole-4-carboxamide ribotide  (chloroplast)
   Genes: LOC109845059 or lcl_NC_033799.1_prot_XP_020269836.1_206 or lcl_NC_033801.1_prot_XP_020241805.1_4324 or lcl_NC_033801.1_prot_XP_020241806.1_4325

9. ATP pyrophosphohydrolase (R00087), EC 3.1.4.1, 3.6.1.8, 3.6.1.9
   H2O, water + Adenosine 5-triphosphate -> Diphosphate, Pyrophosphate + Adenosine 5-monophosphate + H+, proton  (chloroplast)

10. AMP:diphosphate phospho-D-ribosyltransferase (R00190), EC 2.4.2.7
   Diphosphate, Pyrophosphate + Adenosine 5-monophosphate <-> 5-Phosphoribosyl 1-pyrophosphate + Adenine  (chloroplast)
   Genes: APT1

11. adenosine 5'-monophosphate phosphohydrolase (R00183), EC 3.1.3.5
   H2O, water + Adenosine 5-monophosphate -> Orthophosphate + Adenosine  (chloroplast)
   Genes: GRMZM2G044819_T01.CDS or GRMZM2G044819_T02.CDS or GRMZM2G044819_T03.CDS
   Note: Evidence and GPR from Uniprot or BRENDA

12. ATP:adenosine 5'-phosphotransferase (R00185), EC 2.7.1.20
   Adenosine 5-triphosphate + Adenosine -> Adenosine 5-diphosphate + Adenosine 5-monophosphate + H+, proton  (chloroplast)
   Genes: GRMZM2G144245_T01.CDS or GRMZM2G051842_T01.CDS or GRMZM2G171400_T01.CDS or GRMZM2G473104_T01.CDS or GRMZM2G072091_T01.CDS or GRMZM2G121128_T01.CDS or GRMZM2G051842_T02.CDS
   Note: Evidence and GPR from Uniprot or BRENDA

13. AMP aminohydrolase (R00181), EC 3.5.4.17, 3.5.4.6
   H2O, water + Adenosine 5-monophosphate + H+, proton -> Ammonia + Inosine 5-Monophosphate  (chloroplast)
   Genes: Potri.006G102000 or Potri.016G119300 or Potri.010G034800
   Note: Evidence and GPR from Uniprot or BRENDA

14. IMP_L-Aspartate ligase (IMPAL_h), EC 6.3.4.4
   Guanosine triphosphate + Aspartate + Inosine 5-Monophosphate -> Orthophosphate + Guanosine diphosphate + 2 H+, proton + adenylo-succinate  (chloroplast)
   Genes: lcl_NC_033801.1_prot_XP_020242761.1_1319 or lcl_NC_033802.1_prot_XP_020246021.1_1845

15. 1-(5-phospho-D-ribosyl)-5-amino-4-imidazolecarboxylate carboxy-lyase (R04209), EC 4.1.1.21
   H+, proton + 5-amino-1-(5-phosphonato-D-ribosyl)imidazolium-4-carboxylate <-> CO2, carbon dioxide + 5-Aminoimidazole ribonucleotide  (chloroplast)
   Genes: LOC109824587

16. ATP:adenylylsulfate 3'-phosphotransferase (R00509), EC 2.7.1.25
   Adenosine 5-triphosphate + 3 H+, proton + Adenosine 5-phosphosulfate -> Adenosine 5-diphosphate + 3'-Phosphoadenylyl sulfate  (chloroplast)
   Genes: APK or APK4 or AKN2
   Note: Imported from aragem model, gpr from Uniprot

17. ATP:dGDP phosphotransferase (R01857), EC 2.7.4.6
   Adenosine 5-triphosphate + H+, proton + dGDP -> Adenosine 5-diphosphate + dGTP  (chloroplast)
   Genes: NDPK3 or NDPK2 or AT4G23900

18. D-Ribose 1,5-phosphomutase (R01057), EC 5.4.2.2
   alpha-D-Ribose 1-phosphate <-> 2 H+, proton + D-Ribose 5-phosphate  (chloroplast)
   Genes: PGM

19. 2'-deoxyguanosine 5'-diphosphate:oxidized-thioredoxin 2'-oxidoreductase (R02019), EC 1.17.4.1
   Guanosine diphosphate + 3 H+, proton + Thioredoxin -> H2O, water + dGDP + Thioredoxin disulfide  (chloroplast)
   Note: Evidence and GPR from Uniprot or BRENDA

20. GTP phosphohydrolase (R00335), EC 3.6.1.5, 3.6.5.1, 3.6.5.2, 3.6.5.3
   H2O, water + Guanosine triphosphate -> Orthophosphate + Guanosine diphosphate + H+, proton  (chloroplast)
   Genes: OtCpg00250
   Note: Imported from aragem model, gpr from Uniprot

21. guanosine-3',5'-bis(diphosphate) 3'-diphosphohydrolase (R00336), EC 3.1.7.2
   H2O, water + Guanosine 3',5'-bis(diphosphate) <-> Diphosphate, Pyrophosphate + Guanosine diphosphate + H+, proton  (chloroplast)
   Genes: GRMZM2G086714_T01.CDS or GRMZM2G106931_T01.CDS
   Note: Evidence and GPR from Uniprot or BRENDA

22. IMP:NAD+ oxidoreductase (R01130), EC 1.1.1.205
   H2O, water + Nicotinamide adenine dinucleotide + H+, proton + Inosine 5-Monophosphate <-> Nicotinamide adenine dinucleotide - reduced + Xanthosine 5'-phosphate  (chloroplast)
   Genes: GRMZM2G035042_T01.CDS
   Note: Evidence and GPR from Uniprot or BRENDA

23. xanthosine-5'-phosphate:L-glutamine amido-ligase (AMP-forming) (R01231), EC 6.3.5.2
   H2O, water + Adenosine 5-triphosphate + Glutamine + Xanthosine 5'-phosphate -> Diphosphate, Pyrophosphate + Adenosine 5-monophosphate + Glutamate + 2 H+, proton + GMP  (chloroplast)
   Genes: GRMZM2G029573_T02.CDS or GRMZM2G029573_T03.CDS or GRMZM2G029573_T04.CDS or GRMZM2G147450_T03.CDS or GRMZM2G147450_T01.CDS or GRMZM2G147450_T02.CDS or GRMZM2G029573_T01.CDS
   Note: Evidence and GPR from Uniprot or BRENDA

24. ATP:guanosine 5'-phosphotransferase (R01228), EC 2.7.1.73
   Adenosine 5-triphosphate + H+, proton + Guanosine -> Adenosine 5-diphosphate + GMP  (chloroplast)
   Note: Evidence and GPR from Uniprot or BRENDA

25. guanosine 5'-monophosphate phosphohydrolase (R01227), EC 3.1.3.5
   H2O, water + GMP -> Orthophosphate + 2 H+, proton + Guanosine  (chloroplast)
   Genes: GRMZM2G044819_T01.CDS or GRMZM2G044819_T02.CDS or GRMZM2G044819_T03.CDS
   Note: Evidence and GPR from Uniprot or BRENDA

26. xanthosine-5'-phosphate:ammonia ligase (AMP-forming) (R01230), EC 6.3.5.2
   Adenosine 5-triphosphate + Ammonia + Xanthosine 5'-phosphate -> Diphosphate, Pyrophosphate + Adenosine 5-monophosphate + 2 H+, proton + GMP  (chloroplast)
   Note: Evidence and GPR from Uniprot or BRENDA

27. ATP:GDP phosphotransferase (R00330), EC 2.7.4.6
   Adenosine 5-triphosphate + Guanosine diphosphate -> Adenosine 5-diphosphate + Guanosine triphosphate  (chloroplast)
   Genes: LOC109836689

28. ATP:GTP 3'-diphosphotransferase (R00429), EC 2.7.6.5
   Adenosine 5-triphosphate + Guanosine triphosphate -> Adenosine 5-monophosphate + Guanosine 3'-diphosphate 5'-triphosphate  (chloroplast)
   Genes: RSH3 or CRSH or RSH2 or RSH1
   Note: Imported from aragem model, gpr from Uniprot

29. ADP-ribose ribophosphohydrolase (R01054), EC 3.6.1.13, 3.6.1.21, 3.6.1.53
   H2O, water + ADP-ribose -> Adenosine 5-monophosphate + 4 H+, proton + D-Ribose 5-phosphate  (chloroplast)
   Genes: NUDX23 or NUDX14
   Note: Imported from aragem model, gpr from Uniprot

30. rxn01375 (R01885), EC 3.6.1.21
   H2O, water + ADP-ribose -> Adenosine 5-monophosphate + 2 H+, proton + alpha-D-Ribose 1-phosphate  (chloroplast)
   Genes: NUDX14
   Note: Imported from aragem model, gpr from Uniprot

31. N6-(1,2-dicarboxyethyl)AMP AMP-lyase (fumarate-forming) (R01083), EC 4.3.2.2
   adenylo-succinate -> Adenosine 5-monophosphate + Fumarate  (chloroplast)
   Genes: LOC109826187

32. ATP:dADP phosphotransferase (R01137), EC 2.7.4.6
   Adenosine 5-triphosphate + dADP -> Adenosine 5-diphosphate + dATP  (chloroplast)
   Genes: LOC109836689

Genes: LOC109825736, LOC109836682, LOC109836689, LOC109826187, LOC109845059, lcl_NC_033799.1_prot_XP_020269836.1_206, lcl_NC_033801.1_prot_XP_020241805.1_4324, lcl_NC_033801.1_prot_XP_020241806.1_4325, LOC109824587, lcl_NC_033801.1_prot_XP_020242761.1_1319, lcl_NC_033802.1_prot_XP_020246021.1_1845, APT1, OtCpg00250, RSH3, CRSH, RSH2, RSH1, APK, APK4, AKN2, NDPK3, NDPK2, AT4G23900, NUDX23, NUDX14, AT3G06200, PGM, GRMZM2G044819_T01.CDS, GRMZM2G044819_T02.CDS, GRMZM2G044819_T03.CDS, GRMZM2G144245_T01.CDS, GRMZM2G051842_T01.CDS, GRMZM2G171400_T01.CDS, GRMZM2G473104_T01.CDS, GRMZM2G072091_T01.CDS, GRMZM2G121128_T01.CDS, GRMZM2G051842_T02.CDS, GRMZM2G086714_T01.CDS, GRMZM2G106931_T01.CDS, GRMZM2G035042_T01.CDS, GRMZM2G029573_T02.CDS, GRMZM2G029573_T03.CDS, GRMZM2G029573_T04.CDS, GRMZM2G147450_T03.CDS, GRMZM2G147450_T01.CDS, GRMZM2G147450_T02.CDS, GRMZM2G029573_T01.CDS, GRMZM2G155626_T01.CDS, Potri.006G102000, Potri.016G119300, Potri.010G034800